A KEGG organism pathway
Organism: Lactobacillus gallinarum (Prokaryotes > Bacteria > Bacilli > Lactobacillus)
Derived from the reference map by orthology, which does not show that the pathway is active here.

Reaction sequence 1
Step 1: D-Fructose 6-phosphate => D-Glucosamine 6-phosphate. L-Glutamine + D-Fructose 6-phosphate <=> L-Glutamate + D-Glucosamine 6-phosphate (R00768, EC 2.6.1.16). Catalysed by glutamine---fructose-6-phosphate transaminase (isomerizing): AO203_05035.
Step 2: D-Glucosamine 6-phosphate => alpha-D-Glucosamine 1-phosphate. alpha-D-Glucosamine 1-phosphate <=> D-Glucosamine 6-phosphate (R02060, EC 5.4.2.10). Catalysed by phosphoglucosamine mutase: AO203_06385.
Step 3: alpha-D-Glucosamine 1-phosphate => N-Acetyl-alpha-D-glucosamine 1-phosphate. Acetyl-CoA + alpha-D-Glucosamine 1-phosphate <=> CoA + N-Acetyl-alpha-D-glucosamine 1-phosphate (R05332, EC 2.3.1.157). Catalysed by bifunctional UDP-N-acetylglucosamine pyrophosphorylase / glucosamine-1-phosphate N-acetyltransferase: AO203_01840.
Step 4: N-Acetyl-alpha-D-glucosamine 1-phosphate => UDP-N-acetyl-alpha-D-glucosamine. UTP + N-Acetyl-alpha-D-glucosamine 1-phosphate <=> Diphosphate + UDP-N-acetyl-alpha-D-glucosamine (R00416, EC 2.7.7.23). Catalysed by bifunctional UDP-N-acetylglucosamine pyrophosphorylase / glucosamine-1-phosphate N-acetyltransferase: AO203_01840.
Step 5: UDP-N-acetyl-alpha-D-glucosamine => UDP-N-acetyl-3-(1-carboxyvinyl)-D-glucosamine. Phosphoenolpyruvate + UDP-N-acetyl-alpha-D-glucosamine <=> UDP-N-acetyl-3-(1-carboxyvinyl)-D-glucosamine + Orthophosphate (R00660, EC 2.5.1.7). Catalysed by UDP-N-acetylglucosamine 1-carboxyvinyltransferase: AO203_01755.
Step 6: UDP-N-acetyl-3-(1-carboxyvinyl)-D-glucosamine => UDP-N-acetylmuramate. UDP-N-acetylmuramate + NAD+ <=> UDP-N-acetyl-3-(1-carboxyvinyl)-D-glucosamine + NADH + H+ (R03191, EC 1.3.1.98). Catalysed by UDP-N-acetylmuramate dehydrogenase: murB (AO203_06350). Alternatively: UDP-N-acetylmuramate + NADP+ <=> UDP-N-acetyl-3-(1-carboxyvinyl)-D-glucosamine + NADPH + H+ (R03192, EC 1.3.1.98). Catalysed by UDP-N-acetylmuramate dehydrogenase: murB.

Reaction sequence 2
Step 1: alpha-D-Galactose => alpha-D-Galactose 1-phosphate. ATP + alpha-D-Galactose <=> ADP + alpha-D-Galactose 1-phosphate (R01092, EC 2.7.1.6). Catalysed by galactokinase: AO203_11035.
Step 2: alpha-D-Galactose 1-phosphate => UDP-alpha-D-galactose. UDP-glucose + alpha-D-Galactose 1-phosphate <=> D-Glucose 1-phosphate + UDP-alpha-D-galactose (R00955, EC 2.7.7.12). Catalysed by UDPglucose--hexose-1-phosphate uridylyltransferase: AO203_11030.

Reaction sequence 3 (genes listed for only part of it)
Step 1: alpha-D-Glucose => alpha-D-Glucose 6-phosphate. Reaction R01786 or R02189. No gene is listed for this step.
Step 2: alpha-D-Glucose 6-phosphate => D-Glucose 1-phosphate. D-Glucose 1-phosphate <=> alpha-D-Glucose 6-phosphate (R00959, EC 5.4.2.2). Catalysed by phosphoglucomutase: AO203_06185.
Step 3: D-Glucose 1-phosphate => UDP-glucose. UTP + D-Glucose 1-phosphate <=> Diphosphate + UDP-glucose (R00289, EC 2.7.7.9). Catalysed by UTP--glucose-1-phosphate uridylyltransferase: AO203_04310, AO203_05885.

Further reactions
* D-Fructose 6-phosphate <=> D-Mannose 6-phosphate. D-Mannose 6-phosphate <=> D-Fructose 6-phosphate (R00772, EC 5.3.1.8). Catalysed by mannose-6-phosphate isomerase: AO203_06495.
* dTDP-4-oxo-6-deoxy-D-glucose <=> dTDP-4-dehydro-beta-L-rhamnose (R06514, EC 5.1.3.13). Catalysed by dTDP-4-dehydrorhamnose 3,5-epimerase: AO203_04300.
* dTDP-4-dehydro-beta-L-rhamnose => dTDP-L-rhamnose. dTDP-L-rhamnose + NADP+ <=> dTDP-4-dehydro-beta-L-rhamnose + NADPH + H+ (R02777, EC 1.1.1.133). Catalysed by dTDP-4-dehydrorhamnose reductase: AO203_04305.
* UDP-N-acetyl-alpha-D-glucosamine <=> UDP-N-acetyl-D-mannosamine (R00420, EC 5.1.3.14). Catalysed by UDP-N-acetylglucosamine 2-epimerase (non-hydrolysing): AO203_05860.
* UDP-glucose <=> UDP-alpha-D-galactose (R00291, EC 5.1.3.2). Catalysed by UDP-glucose 4-epimerase: AO203_11145.
* alpha-D-Glucose 6-phosphate <=> D-Fructose 6-phosphate (R13199, EC 5.3.1.9). Catalysed by glucose-6-phosphate isomerase: pgi (AO203_06525).

The pathway described above: Biosynthesis of nucleotide sugars - Lactobacillus gallinarum
KEGG pathway lgl01250
Class: Pathway map

Modules complete in this genome
* UDP-Gal biosynthesis, Gal => UDP-Gal (M00554)
* UDP-GlcNAc biosynthesis, prokaryotes, Fru-6P => UDP-GlcNAc (M00909)
* UDP-MurNAc biosynthesis, Fru-6P => UDP-MurNAc (M00995)
